Lactobacillus iners LEAF 2062A-h1 (Tjmoutinho/Lactobacillus): Chloroalkane and chloroalkene degradation
Organism: Lactobacillus iners
3 reactions and 2 genes.
The model file names no subsystems; reactions are grouped by the subsystem or pathway that their identifiers have in BiGG, VMH, KEGG or MetaCyc, so a group may be only a fragment of its pathway.

1. trans-3-Chloro-2-propene-1-ol:NAD+ oxidoreductase (rxn14054_c), EC 1.1.1.1
   NAD + trans-3-Chloro-2-propene-1-ol ⇌ NADH + H+ + 3-Chloroallyl aldehyde  (cytosol)
   Genes: 879303_._3_._peg_._93

2. cis-3-Chloro-2-propene-1-ol:NAD+ oxidoreductase (rxn14089_c), EC 1.1.1.1
   NAD + cis-3-Chloro-2-propene-1-ol ⇌ NADH + H+ + cis-3-Chloroallyl aldehyde  (cytosol)
   Genes: 879303_._3_._peg_._93

3. dichloromethane chloride-lyase (adding H2O; chloride-hydrolysing; formaldehyde-forming) (rxn00428_c), EC 4.5.1.3
   H2O + Dichloromethane ⇌ Formaldehyde + 2 H+ + 2 Cl-  (cytosol)
   Genes: 879303_._3_._peg_._605